1496.2356.PATRIC.KEGGprot.bhi (csbl/cdifficile_diet_interactions): Reactions with no subsystem
Organism: an organism or community that the file does not name
104 reactions and 183 genes.
Gene identifiers with a prefix, such as micg:GJV80_20440, appear to be sequence matches in KEGG and can belong to other species.

- N-Acetylmuramoyl-Ala + H2O <-> N-Acetyl-D-muramoate + L-Alanine in the cytosol. N-Acetylmuramoyl-Ala amidohydrolase (EC 3.5.1.28), encoded by micg:GJV80_20440 or cdf:CD630_01060 or aur:HMPREF9243_1865 or roc:HF520_02550 or ctyk:CTK_C04620 or cdc:CD196_0734 or pdc:CDIF630_03047 or aqt:FN924_06715 or fpf:DCC35_18615 or phx:KGNDJEFE_00736 or hhw:NCTC503_02168 or cdf:CD630_35630 or meku:HUW50_01510 or cdf:CD630_18980 or bacy:QF06_16205 or cno:NT01CX_2157 or csq:CSCA_5254 or cdc:CD196_2625 or carg:RSJ17_10895 or cpo:COPRO5265_1143 or cdc:CD196_1488 or eat:EAT1b_2208 or pdc:CDIF630_02416 or pdc:CDIF630_03024 or sth:STH1089 or cth:Cthe_0605 or pek:FFJ24_018405 or bacq:DOE78_23035 or cbk:CLL_A3205 or hmo:HM1_2867 or ctyk:CTK_C04630 or cdrk:B9W14_18950 or cbol:CGC65_22710.
- 0.5 L-Isoleucine + 0.5 L-Leucine + 0.05 L-Tryptophan + 0.5 L-Valine + 0.5 L-Alanine + 0.25 L-Arginine + 0.5 L-Asparagine + 0.5 L-Aspartate + 0.05 L-Cysteine + 0.25 L-Glutamine + 0.5 L-Glutamate + 0.5 Glycine + 0.05 L-Histidine + 0.5 L-Lysine + 0.25 L-Methionine + 0.5 L-Phenylalanine + 0.25 L-Proline + 0.5 L-Serine + 0.5 L-Threonine + 0.25 L-Tyrosine + H2O + 20 ATP -> Protein biosynthesis + 20 ADP + 20 Phosphate in the cytosol. Protein biosynthesis, no gene assigned.
- 0.4 Protein biosynthesis + 0.15 RNA transcription + 0.05 DNA replication + 0.05 Lipid + 0.2 Cell Wall polymer + 0.2 Cofactor Pool + 20 H2O + 20 ATP -> Biomass + 20 ADP + 20 Phosphate in the cytosol. Biomass Reaction, no gene assigned.
- Monocarboxylic acid amide + H2O <-> Carboxylic acid + NH3 in the cytosol. Monocarboxylic acid amide amidohydrolase (EC 3.5.1.4), encoded by fbt:D770_25305 or vei:Veis_0353 or lagg:B0E33_10030.
- 2-Propyn-1-al + H2O + NAD <-> Propynoate + NADH + 2 H+ in the cytosol. 2-Propyn-1-al:NAD+ oxidoreductase (EC 1.2.1.3), encoded by cdc:CD196_2070.
- Adenosine 3-5-bisphosphate + H2O -> Phosphate + AMP in the cytosol. 3'(2'),5'-BISPHOSPHATE-NUCLEOTIDASE-RXN (EC 3.1.3.7), encoded by dal:Dalk_2742 or kst:KSMBR1_2007 or cdc:CD196_1175 or txy:Thexy_1257 or oho:Oweho_1258.
- cellobiose 6-phoshate + H2O <-> beta-D-Glucose + beta-D-Glucose 6-phosphate in the cytosol. 6-Phospho-Beta-D-Glucosyl-(1->4)-D-Glucose 6-Phosphoglucohydrolase (EC 3.2.1.86), encoded by cdc:CD196_0767 or cdc:CD196_0374 or cdc:CD196_2927 or cdc:CD196_2871 or cdc:CD196_2887 or cdc:CD196_2907 or cdc:CD196_2731 or cdc:CD196_2921.
- 2 GTP <-> 2 PPi + 2 H+ + cdiGMP in the cytosol. Pled (EC 2.7.7.65), encoded by ddf:DEFDS_0740 or acp:A2cp1_2397 or mmaz:MmTuc01_3093 or cdc:CD196_0477 or afl:Aflv_1936 or orm:HTY61_05640 or tjr:TherJR_1765 or clj:CLJU_c28290 or mgm:Mmc1_2943 or ome:OLMES_3581 or mpli:E1742_00420 or hho:HydHO_1391 or paih:ASL14_26080 or cpaf:C6V80_04745 or mbu:Mbur_2108 or wen:wHa_01880 or mzi:HWN40_06070 or rpg:MA5_02515 or dei:C4375_17490 or mls:MSLAZ_1145 or aell:AELL_1564 or ahs:AHALO_0538 or hebr:AEBR_0662 or mpy:Mpsy_3013 or mpz:Marpi_0688 or cthd:CDO33_10005 or kst:KSMBR1_1896 or pseg:D3H65_14115 or emt:CPZ25_011810 or mfz:AOB57_012800 or pht:BLM14_10260 or arc:ABLL_1602 or jal:BZG29_19220 or gtl:EP073_00665 or ahs:AHALO_2094 or brn:D1F64_13535 or taf:THA_710 or mev:Metev_1159 or mbu:Mbur_1899 or gpa:GPA_18190 or nap:C3L23_00405 or pdc:CDIF630_00650 or aar:Acear_0873 or nap:C3L23_05350 or rbe:RBE_0973.
- cdiGMP + H2O <-> 5'-Phosphoguanylyl(3'->5')guanosine + H+ in the cytosol. Phosphodiesterase (Misleading) (EC 3.1.4.52), encoded by pzu:PHZ_c0552 or ksc:CD178_02739 or enf:AKI40_0896 or vas:GT360_09370 or lbq:CKQ53_14005 or enr:H650_10540 or vcl:VCLMA_A1440 or kna:B0W47_00965.
- H2S2O3 + O-Acetyl-L-serine + trdrd <-> Sulfite + trdox + Acetate + H+ + L-Cysteine in the cytosol. O3-Acetyl-L-serine acetate-lyase (adding hydrogen sulfide) (EC 2.5.1.47, 2.5.1.49), encoded by cdf:CD630_15940 or cdf:CD630_18250 or pfla:Pflav_073950 or cdf:CD630_16650.
- Citrate <-> Acetate + Oxaloacetate in the cytosol. Citrate Oxaloacetate-Lyase (Forming Acetate From The Pro-S Carboxymethyl Group Of Citrate) (EC 4.1.3.6), encoded by sia:M1425_0440.
- 3 H2O + NADP + H2S <-> NADPH + 5 H+ + Sulfite in the cytosol. Hydrogen Sulfide Nadp Oxidoreductase, encoded by cdf:CD630_22320 or cdf:CD630_22310 or cdc:CD196_2089 or tsh:Tsac_1655.
- ATP + L-Tyrosine + L-Cysteine + 1-deoxy-D-xylulose5-phosphate -> 4-Hydroxy-benzylalcohol + H2O + CO2 + PPi + AMP + L-Alanine + 2 H+ + 4-Methyl-5--2-phosphoethyl-thiazole in the cytosol. thiazole phosphate synthesis, no gene assigned.
- 4-Hydroxy-benzylalcohol + NAD <-> p-Hydroxybenzaldehyde + NADH + H+ in the cytosol. 4-hydroxy-benzyl-alcohol dehydrogenase, no gene assigned.
- 2-Hydroxyethyl-ThPP + 2-Oxobutyrate <-> 2-Aceto-2-hydroxybutanoate + TPP in the cytosol. (S)-2-Aceto-2-hydroxybutanoate pyruvate-lyase (carboxylating) (EC 2.2.1.6), encoded by cdc:CD196_1437.
- Pyruvate + 2-Hydroxyethyl-ThPP <-> TPP + ALCTT in the cytosol. 2-Acetolactate pyruvate-lyase (carboxylating) (EC 2.2.1.6), encoded by cdc:CD196_1437.
- Diphthine + ATP + NH3 <-> Diphthamide + ADP + Phosphate + H+ in the cytosol. Diphthine:ammonia ligase (ADP-forming) (EC 6.3.1.14, 6.3.2.22), encoded by pdc:CDIF630_01578.
- ATP + N-Acetyl-beta-D-glucosamine <-> 2-acetamido-2-deoxy-1-O-phosphonato-alpha-D-glucopyranose + ADP + H+ in the cytosol. ATP:N-acetyl-D-glucosamine 1-phosphotransferase (EC 2.7.1.162), encoded by rtr:RTCIAT899_CH00165 or mro:MROS_1678.
- Succinyl-CoA + CO2 + H+ + Reducedferredoxin <-> CoA + 2-Oxoglutarate + Oxidizedferredoxin in the cytosol. 2-oxoglutarate synthase (EC 1.2.7.3), encoded by pdc:CDIF630_02672 or cdf:CD630_01150 or cdf:CD630_01170 or cdc:CD196_2060 or pfu:PF1771 or pdc:CDIF630_02669 or pdc:CDIF630_02431 or cdf:CD630_21980 or cdf:CD630_01180 or pdc:CDIF630_02670 or cdc:CD196_2063 or cdf:CD630_01160 or pdc:CDIF630_02671.
- Citrate <-> Isocitrate in the cytosol. Aconitate Hydratase, Glyoxysome (EC 4.2.1.3), encoded by cdc:CD196_0782.
- Methanol + H2O2 -> 2 H2O + Formaldehyde in the cytosol. Methanol Hydrogen Peroxide Oxidoreductase (EC 1.11.1.21, 1.11.1.6, 1.11.1.7), encoded by rsa:RSal33209_0845.
- Vitamin K + NADH + H+ <-> Reduced Vitamin K + NAD in the cytosol. NADH:(quinone-acceptor) oxidoreductase (EC 1.6.5.2), encoded by cdf:CD630_08100 or cdc:CD196_1330 or mhi:Mhar_2273 or dat:HRM2_16600 or dwd:DSCW_49790 or dto:TOL2_C35980 or rpj:N234_36945 or bbp:BBPR_1114.
- 5beta-Cholestane-3alpha,7alpha,26-triol + NAD <-> NADH + H+ + 3alpha,7alpha-Dihydroxy-5beta-cholestan-26-al in the cytosol. rxn03282 (EC 1.1.1.1), encoded by toc:Toce_0214 or pfu:PF0075.
- 3alpha,7alpha-Dihydroxy-5beta-cholestan-26-al + H2O + NAD <-> 3alpha,7alpha-Dihydroxy-5beta-cholestanate + NADH + 2 H+ in the cytosol. 3alpha,7alpha-Dihydroxy-5beta-cholestan-26-al:NAD+ oxidoreductase (EC 1.2.1.3), encoded by cdc:CD196_2070.
- Se-Methylselenocysteine + (5-L-Glutamyl)-peptide <-> 5-L-Glutamyl-Se-methylselenocysteine + Peptide in the cytosol. (5-L-Glutamyl)-Peptide:Se-Methylselenocysteine 5-Glutamyltransferase (EC 2.3.2.2), encoded by cdf:CD630_15340 or hpaz:K756_11830.
- Leukotriene C4 + H2O <-> LTD4 + 2-Aminoglutaric acid in the cytosol. gamma-glutamyltranspeptidase family protein (EC 2.3.2.2), encoded by cdf:CD630_15340 or hpaz:K756_11830.
- 2-Aminoglutaric acid + H+ + L-3-Cyanoalanine -> gamma-Glutamyl-3-aminopropiononitrile + H2O + CO2 in the cytosol. Gamma Glutamyl Beta Aminopropiononitrile Amidohydrolase, encoded by cdf:CD630_15340 or hpaz:K756_11830.
- 2 Obtusifoliol + 2 NADPH + 3 O2 -> 2 delta8,14 -Sterol + 2 H2O + 2 NADP + 2 Formate + 4 H+ in the cytosol. Sterol Nadph Oxygen Oxidoreductase 14 Methyl Cleaving, encoded by mmob:F6R98_20975.
- 2 Lanosterol + 2 NADPH + 3 O2 -> 2 4,4-Dimethyl-5alpha-cholesta-8,14,24-trien-3beta-ol + 2 H2O + 2 NADP + 2 Formate + 4 H+ in the cytosol. Lanosterol Nadph Oxygen Oxidoreductase 14 Methyl Cleaving, encoded by mmob:F6R98_20975.
- Cyanoglycoside + H2O <-> Cyanohydrin + D-Glucose in the cytosol. Cyanoglycoside glucohydrolase (EC 3.2.1.21), encoded by now:GBF35_11770 or noa:BKM31_32915.
- H2O + ATP + Selenomethionine <-> Se-Adenosylselenomethionine + Phosphate + PPi + H+ in the cytosol. Atp:L-Selenomethione S-Adenosyltransferase (EC 2.5.1.6), encoded by cdf:CD630_01300.
- dTDPglucose <-> dTDP-galactose in the cytosol. dTDPglucose 4-epimerase (EC 5.1.3.2), encoded by cdc:CD196_2555.
- 3 Quinolinate + H+ + 5 PRPP -> 3 Nicotinate ribonucleotide + 6 PPi + 13 CO in the cytosol. Nicotinate Nucleotide Pyrophosphate Phosphoribosyltransferase Carboxylating, encoded by pdc:CDIF630_02610.
- Acetyl-CoA + 2 H+ + Corrinoid <-> CoA + CO + Methylcorrinoid in the cytosol. acetyl-CoA:corrinoid protein O-acetyltransferase (EC 2.3.1.169), encoded by cdf:CD630_07280.
- ATP + D-Fructose <-> ADP + H+ + D-fructose-6-phosphate in the cytosol. Fructokinase (EC 2.7.1.1, 2.7.1.4), encoded by cdc:CD196_1726.
- H2O + 2 NAD + L-Histidinol <-> 2 NADH + 3 H+ + L-Histidine in the cytosol. Histidinol dehydrogenase (EC 1.1.1.23), encoded by cdf:CD630_15820.
- ATP + Adenylylselenate <-> 3'-Phosphoadenylylselenate + ADP + H+ in the cytosol. ATP:adenylylsulfate 3'-phosphotransferase (EC 2.7.1.25), encoded by dvn:HQ394_03370 or azz:DEW08_13305 or siw:GH266_22410 or cace:CACET_c13400 or age:AA314_06455.
- tRNA uridine + C15812 + ATP <-> tRNA containing s2U + C15811 + PPi + AMP in the cytosol. [enzyme]-S-sulfanylcysteine:tRNA-uridine sulfurtransferase(ATP-hydrolysing) (EC 2.8.1.4), encoded by pdc:CDIF630_01434 or rxy:Rxyl_1354.
- [Protein]-L-serine + UDP-N-acetylglucosamine <-> [Protein]-3-O-(N-acetyl-D-glucosaminyl)-L-serine + UDP in the cytosol. UDP-N-acetyl-D-glucosamine:protein-O-beta-N-acetyl-D-glucosaminyl transferase (EC 2.4.1.255), encoded by aba:Acid345_4728.
- 4 Cytochrome c2+ + O2 + 4 H+ <-> 4 Cytochrome c3+ + 2 H2O in the cytosol. Cytochrome C Oxidase (EC 1.7.2.1, 1.9.3.1), encoded by hhy:Halhy_4875.
- Purine + Ribose 1-phosphate -> Nebularine + Phosphate in the cytosol. Purine-Nucleoside:Phosphate Ribosyltransferase (EC 2.4.2.1), encoded by cdc:CD196_1084 or ols:Olsu_1422.
- Se-Adenosylselenohomocysteine + H2O <-> Selenohomocysteine + Adenosine in the cytosol. Se-Adenosylselenohomocysteine hydrolase (EC 3.3.1.1), encoded by prg:RB151_009590.
- tRNA with a 3' cytidine + CTP <-> tRNA with a 3' CC + PPi + H+ in the cytosol. CTP:tRNA cytidylyltransferase (EC 2.7.7.72), encoded by carg:RSJ17_11065 or taci:TDSAC_1224 or cdc:CD196_2312.
- tRNA with a 3' CC + ATP <-> tRNA with a 3' CCA end + PPi + H+ in the cytosol. ATP:tRNA adenylyltransferase (EC 2.7.7.72), encoded by carg:RSJ17_11065 or taci:TDSAC_1224 or cdc:CD196_2312.
- 2 S-Adenosyl-L-methionine + Cobalt-precorrin 6B <-> Cobalt-precorrin 8 + CO2 + 2 S-Adenosyl-homocysteine + H+ in the cytosol. precorrin-6Y C5,15-methyltransferase (decarboxylating) (EC 2.1.1.132), encoded by cdc:CD196_3204 or mfs:MFS40622_0928 or cdc:CD196_3203.
- H2O + NAD + UDP-glucose -> UDPglucuronate + NADH + 4 H+ in the cytosol. Udp Glucose Nad 6 Oxidoreductase, encoded by cdc:CD196_2612.
- Base Q + tRNA guanine <-> tRNA queuine + Guanine in the cytosol. tRNA-guanine:queuine tRNA-ribosyltransferase (EC 2.4.2.29), encoded by cdc:CD196_2644 or psf:PSE_3210.
- NAD + Dihydrolipoamide <-> NADH + H+ + Lipoamide in the cytosol. Dihydrolipoamide Dehydrogenase (EC 1.8.1.4), encoded by cdc:CD196_0040 or cdc:CD196_0669.
- Lipoamide + H+ + 3-Methyl-2-oxobutanoate -> S-(2-Methylpropionyl)-dihydrolipoamide + CO2 in the cytosol. 3-Methyl-2-Oxobutanoate:Lipoamide Oxidoreductase(Decarboxylating And Acceptor-2-Methylpropanoylating) (EC 1.2.4.4), encoded by vbs:EGM51_15505.
- 2-Oxo-3-methylvalerate + H+ + Lipoamide <-> S-(2-Methylbutanoyl)-dihydrolipoamide + CO2 in the cytosol. 2-oxoisovalerate dehydrogenase, putative / 3-methyl-2-oxobutanoate dehydrogenase, putative / branched-chain alpha-keto acid dehydrogenase E1 alpha subunit, putative (EC 1.2.4.4), encoded by vbs:EGM51_15505.
- Pyruvate + H+ + Lipoamide -> CO2 + S-Acetyldihydrolipoamide in the cytosol. PYRUVATEDECARB-RXN (EC 1.2.4.1), encoded by lhf:JCM16775_0837 or lgo:JCM16774_1759.
- NAD + 4-(Phosphonooxy)-threonine -> NADH + CO2 + 3-Amino-2-oxopropyl phosphate in the cytosol. 4-(phosphonooxy)threonine:NAD oxidoreductase (EC 1.1.1.262), encoded by rhj:HZY79_12550.
- (2Z,6Z,10Z,14Z,18Z,22Z,26Z,30Z,34E,38E)-3,7,11,15,19,23,27,31,35,39,43-undecamethyltetratetraconta-2,6,10,14,18,22,26,30,34,38,42-undecaen-1-yl phosphate + UDP-glucose <-> alpha-D-Glucopyranosyl-diphospho-ditrans,octacis-undecaprenol + UMP in the cytosol. UDP-glucose:ditrans,octacis-undecaprenyl-phosphate glucose phosphotransferase (EC 2.7.8.31), encoded by pbor:BSF38_00473.
- 3 Fumarate + ProtoporphyrinogenIX <-> 3 Succinate + Protoporphyrin in the cytosol. protoporphyrinogen oxidase (anaerobic) (EC 1.3.3.4), no gene assigned.
- 3 O2 + 6 H+ + ProtoporphyrinogenIX <-> 6 H2O + Protoporphyrin in the cytosol. Protoporphyrinogen oxidase (EC 1.3.3.4), no gene assigned.
- 1,2-Diacyl-sn-glycerol dihexadecanoyl + UDP-glucose <-> Monoglucosyl-1,2 dipalmitoylglycerol + UDP in the cytosol. palmitoyl-UDP-glucosyltransferase (monoglucosyl), no gene assigned.
- 0.005 Phosphatidylglycerophosphate ditetradecanoyl + 0.005 Phosphatidylglycerophosphate dihexadecanoyl + 0.005 Phosphatidylglycerol dioctadecanoyl + 0.005 Diglucosyl-1,2 dipalmitoylglycerol + 0.005 Diglucosyl-1,2 dimyristoylglycerol + 0.005 Monoglucosyl-1,2 dipalmitoylglycerol + 0.005 Monoglucosyl-1,2 dimyristoylglycerol -> Lipid in the cytosol. Lipid composition, no gene assigned.
- UDP-glucose + Monoglucosyl-1,2 dipalmitoylglycerol <-> UDP + Diglucosyl-1,2 dipalmitoylglycerol in the cytosol. palmitoyl-UDP-glucosyltransferase (diglucosyl), no gene assigned.
- 1,2-Diacyl-sn-glycerol ditetradecanoyl + UDP-glucose <-> UDP + Monoglucosyl-1,2 dimyristoylglycerol in the cytosol. myristoyl-UDP-glucosyltransferase (monoglucosyl), no gene assigned.
- Monoglucosyl-1,2 dimyristoylglycerol + UDP-glucose <-> Diglucosyl-1,2 dimyristoylglycerol + UDP in the cytosol. myristoyl-UDP-glucosyltransferase (diglucosyl), no gene assigned.
- dATP + 0.5 dCTP + TTP + 0.5 dGTP + 4 ATP + H2O -> DNA replication + 4 ADP + 4 Phosphate + PPi in the cytosol. DNA replication, no gene assigned.
- NADH-P-OR-NOP + O2 + 2 H+ + ABEE <-> NAD(P)+ + H2O + CO2 + p-Aminophenol in the cytosol. 4-Aminobenzoate Hydroxylase (EC 1.14.13.27), no gene assigned.
- O2 + 2 H+ + 4-Hydroxybenzoate + NADH-P-OR-NOP <-> H2O + CO2 + Quinol + NAD(P)+ in the cytosol. 4-Hydroxybenzoate,Nad(P)H:Oxygen Oxidoreductase (1-Hydroxylating, Decarboxylating) (EC 1.14.13.64), no gene assigned.
- N-Acetyl-beta-D-mannosaminyl-1,4-N-acetyl-D- glucosaminyldiphosphoundecaprenol + CDPglycerol -> Teichoic acid + CMP in the cytosol. Teichoic acid biosynthesis, no gene assigned.
- 0.05 Teichoic acid + 1.5 generic peptidoglycan (mass) -> Cell Wall polymer in the cytosol. Gram positive cell wall biosynthesis, no gene assigned.
- ATP + 1,2-Diacyl-sn-glycerol dihexadecanoyl <-> 1,2-dihexadecanoyl-sn-glycerol 3-phosphate + ADP in the cytosol. diacylglycerol kinase (n-C16:0) (EC 2.7.1.107), no gene assigned.
- CDP-1,2-dihexadecanoylglycerol + H2O <-> CMP + H+ + 1,2-dihexadecanoyl-sn-glycerol 3-phosphate in the cytosol. CDP-Diacylglycerol pyrophostatase (n-C16:0) (EC 3.6.1.26), no gene assigned.
- H2O + 1,2-dihexadecanoyl-sn-glycerol 3-phosphate <-> 2-hexadecanoyl-sn-glycerol 3-phosphate + H+ + Palmitate in the cytosol. Phospholipase A1 (phosphatidate, n-C16:0) (periplasm) (EC 3.1.1.32), no gene assigned.
- H2O + 2-hexadecanoyl-sn-glycerol 3-phosphate <-> 2 H+ + Glycerol-3-phosphate + Palmitate in the cytosol. Lysophospholipase L2 (2-acylglycerophosphotidate, n-C16:0) (EC 3.1.1.5), no gene assigned.
- H2O + 2-tetradecanoyl-sn-glycerol 3-phosphate <-> 2 H+ + Glycerol-3-phosphate + Myristic acid in the cytosol. Lysophospholipase L2 (2-acylglycerophosphotidate, n-C14:0) (EC 3.1.1.5), no gene assigned.
- Glycerol-3-phosphate + CDP-1,2-ditetradecanoylglycerol <-> CMP + Phosphatidylglycerophosphate ditetradecanoyl in the cytosol. Phosphatidylglycerol synthase (n-C14:0) (EC 2.7.8.5), no gene assigned.
- H2O + 2-octadecanoyl-sn-glycerol 3-phosphate <-> 2 H+ + Glycerol-3-phosphate + ocdca in the cytosol. Lysophospholipase L2 (2-acylglycerophosphotidate, n-C18:0) (EC 3.1.1.5), no gene assigned.
- Glycerol-3-phosphate + CDP-1,2-dihexadecanoylglycerol <-> CMP + Phosphatidylglycerophosphate dihexadecanoyl in the cytosol. Phosphatidylglycerol synthase (n-C16:0) (EC 2.7.8.5), no gene assigned.
- 1,2-dioctadecanoyl-sn-glycerol 3-phosphate + H2O <-> 2-octadecanoyl-sn-glycerol 3-phosphate + H+ + ocdca in the cytosol. Phospholipase A1 (phosphatidate, n-C18:0) (periplasm) (EC 3.1.1.32), no gene assigned.
- 1,2-ditetradecanoyl-sn-glycerol 3-phosphate + H2O <-> Myristic acid + 2-tetradecanoyl-sn-glycerol 3-phosphate + H+ in the cytosol. Phospholipase A1 (phosphatidate, n-C14:0) (periplasm) (EC 3.1.1.32), no gene assigned.
- dGTP + Deoxycytidine <-> ADP + H+ + dCMP in the cytosol. Deoxycytidine kinase (EC 2.7.1.74), no gene assigned.
- Mevalonic acid + GTP <-> 5-phosphomevalonate + GDP + H+ in the cytosol. mevalonate kinase (gtp), no gene assigned.
- CDP-1,2-ditetradecanoylglycerol + H2O <-> CMP + H+ + 1,2-ditetradecanoyl-sn-glycerol 3-phosphate in the cytosol. CDP-Diacylglycerol pyrophostatase (n-C14:0) (EC 3.6.1.26), no gene assigned.
- ATP + 1,2-Diacyl-sn-glycerol ditetradecanoyl <-> ADP + 1,2-ditetradecanoyl-sn-glycerol 3-phosphate in the cytosol. diacylglycerol kinase (n-C14:0) (EC 2.7.1.107), no gene assigned.
- H2O + AIR -> 2 Formate + 4 H+ + 4-Amino-5-phosphomethyl-2-methylpyrimidine in the cytosol. 4-amino-2-methyl-5-phosphomethylpyrimidine synthetase, no gene assigned.
- ATP + Deoxycytidine -> H+ + dCMP + dGDP in the cytosol. Deoxycytidine kinase (EC 2.7.1.74), no gene assigned.
- UTP + Deoxyadenosine <-> UDP + H+ + dAMP in the cytosol. rxn47121_c, no gene assigned.
- O2 + 2 Nitrite -> 2 H+ + 2 Nitrate in the cytosol. nitrite oxidase, no gene assigned.
- 0.5 CTP + 0.5 UTP + 2 ATP + 0.5 GTP + H2O -> RNA transcription + 2 ADP + 2 Phosphate + PPi in the cytosol. RNA transcription, no gene assigned.
- Undecaprenyl-diphospho-N-acetylmuramoyl-(N-acetylglucosamine)-L-alanyl-gamma-D-glutamyl-L-lysyl-D-alanyl-D-alanine + Undecaprenyl-diphospho-N-acetylmuramoyl--N-acetylglucosamine-L-ala-D-glu-meso-2-6-diaminopimeloyl-D-ala-D-ala + 4 ATP + H2O -> generic peptidoglycan (mass) + Bactoprenyl diphosphate + 0.5 D-Alanine + 4 ADP + 4 Phosphate in the cytosol. Peptidoglycan synthesis, no gene assigned.
- NAD + Fenchyl alcohol <-> NADH + H+ + Geranial in the cytosol. alcohol dehydrogenase [NAD(P)+] (EC 1.1.1.71), no gene assigned.
- Geranial + H2O + NAD + 2 H+ <-> NADH + Decanoate in the cytosol. Aldehyde Dehydrogenase [Nad(P)+] (EC 1.2.1.5), no gene assigned.
- H2O [extracellular] + ATP [cytosol] + 2 K+ [extracellular] + 3 Na+ [extracellular] <-> ADP [cytosol] + Phosphate [cytosol] + H+ [cytosol] + 2 K+ [cytosol] + 3 Na+ [cytosol]. Sodium Pump (EC 3.6.3.9, 7.2.2.l), no gene assigned.
- Carboxybiotin-carboxyl-carrier protein + Acetyl-CoA <-> Malonyl-CoA + Holo-[carboxylase] in the cytosol. Acetyl-Coa Carboxylase (Biotin-Dependent) (EC 6.4.1.2), encoded by cdc:CD196_1817 or cdf:CD630_19360.
- 16 NADPH + Acetyl-CoA + 23 H+ + 8 Malonyl-CoA -> 7 H2O + 16 NADP + 9 CoA + 8 CO2 + ocdca in the cytosol. B-Ketoacyl Synthetase (Octadecanoate), no gene assigned.
- octanoate + 2 NADPH + 3 H+ + Malonyl-CoA -> Decanoate + H2O + 2 NADP + CoA + CO2 in the cytosol. fatty acid synthase (n-C10:0), no gene assigned.
- 14 NADPH + Acetyl-CoA + 20 H+ + 7 Malonyl-CoA -> 6 H2O + 14 NADP + 8 CoA + 7 CO2 + Palmitate in the cytosol. B-Ketoacyl Synthetase (Palmitate, N-C16:0), no gene assigned.
- 6 NADPH + Acetyl-CoA + 8 H+ + 3 Malonyl-CoA -> 2 H2O + 6 NADP + 4 CoA + 3 CO2 + octanoate in the cytosol. fatty acid synthase (n-C8:0), lumped reaction, no gene assigned.
- ATP + H2CO3 + Holo-[carboxylase] <-> ADP + Phosphate + H+ + Carboxybiotin-carboxyl-carrier protein in the cytosol. biotin carboxylase (EC 6.3.4.14), encoded by cdf:CD630_19380.
- alpha-terpinyl cation <-> (-)-beta-Phellandrene + H+ in the cytosol. RXN-11287, no gene assigned.
- 2 Phosphatidylglycerol dioctadecanoyl <-> cardiolipin tetraoctadecanoyl + Glycerol in the cytosol. cardiolipin synthase (periplasmic, n-C18:0), no gene assigned.
- cardiolipin tetraoctadecanoyl + H2O <-> 1,2-dioctadecanoyl-sn-glycerol 3-phosphate + Phosphatidylglycerol dioctadecanoyl in the cytosol. cardiolipin hydrolase (periplasm, n-C18:0), no gene assigned.
- neryl diphosphate + 3 H+ <-> neryl cation + PPi in the cytosol. RXN-11280, no gene assigned.
- neryl cation <-> alpha-terpinyl cation + H2 in the cytosol. RXN-11281, no gene assigned.
- O2 + Phenylacetyl-CoA + H2 <-> 1,2-Dihydroxy-1,2-dihydrophenylacetyl-CoA in the cytosol. Phenylacetyl-CoA oxygenase/reductase, no gene assigned.
- 1,2-Dihydroxy-1,2-dihydrophenylacetyl-CoA + 2 H2O + CoA <-> Acetyl-CoA + H+ + (3S)-3-Hydroxyadipyl-CoA + H2 in the cytosol. 1,2-Dihydroxy-1,2-dihydrophenylacetyl-CoA Hydratase/Isomerase/Ketothiolase complex, no gene assigned.
- 6 NADH + PPi + AMP + 7 Acetyl-CoA + 7 H+ + 6 FADH2 -> 6 H2O + ATP + 6 NAD + 7 CoA + 6 FAD + Myristic acid in the cytosol. Fatty acid oxidation (tetradecanoate), no gene assigned.
- 0.005 K+ + 0.005 BIOT + 0.005 PAN + 0.005 Pyridoxol + 0.005 Folate + 0.005 Nicotinamide + 0.005 ABEE + 0.005 Riboflavin + 0.005 Thiamin + 0.005 Co2+ + 0.005 Mn2+ + 0.005 Mg + 0.005 Na+ + 0.005 Ca2+ + 0.005 Fe2+ + 0.005 Cl- + 0.005 Acetyl-CoA + 0.0005 CoA + 0.0005 FAD + 0.005 NAD + 0.005 NADH + 0.005 NADP + 0.005 NADPH + 0.005 ATP + 0.005 ADP + 0.5 Phosphate + 0.005 PPi + 0.005 GTP + 0.005 GDP -> Cofactor Pool in the cytosol. Cofactor Pool, no gene assigned.
- Isopentenyldiphosphate + DMAPP + H2 <-> PPi + 4 H+ + neryl diphosphate in the cytosol. RXN-11289, no gene assigned.

Genes: micg:GJV80_20440, cdf:CD630_01060, aur:HMPREF9243_1865, roc:HF520_02550, ctyk:CTK_C04620, cdc:CD196_0734, pdc:CDIF630_03047, aqt:FN924_06715, fpf:DCC35_18615, phx:KGNDJEFE_00736, hhw:NCTC503_02168, cdf:CD630_35630, meku:HUW50_01510, cdf:CD630_18980, bacy:QF06_16205, cno:NT01CX_2157, csq:CSCA_5254, cdc:CD196_2625, carg:RSJ17_10895, cpo:COPRO5265_1143, cdc:CD196_1488, eat:EAT1b_2208, pdc:CDIF630_02416, pdc:CDIF630_03024, sth:STH1089, cth:Cthe_0605, pek:FFJ24_018405, bacq:DOE78_23035, cbk:CLL_A3205, hmo:HM1_2867, ctyk:CTK_C04630, cdrk:B9W14_18950, cbol:CGC65_22710, fbt:D770_25305, vei:Veis_0353, lagg:B0E33_10030, cdc:CD196_2070, dal:Dalk_2742, kst:KSMBR1_2007, cdc:CD196_1175, txy:Thexy_1257, oho:Oweho_1258, cdc:CD196_0767, cdc:CD196_0374, cdc:CD196_2927, cdc:CD196_2871, cdc:CD196_2887, cdc:CD196_2907, cdc:CD196_2731, cdc:CD196_2921, pzu:PHZ_c0552, ksc:CD178_02739, enf:AKI40_0896, vas:GT360_09370, lbq:CKQ53_14005, enr:H650_10540, vcl:VCLMA_A1440, kna:B0W47_00965, ddf:DEFDS_0740, acp:A2cp1_2397, mmaz:MmTuc01_3093, cdc:CD196_0477, afl:Aflv_1936, orm:HTY61_05640, tjr:TherJR_1765, clj:CLJU_c28290, mgm:Mmc1_2943, ome:OLMES_3581, mpli:E1742_00420, hho:HydHO_1391, paih:ASL14_26080, cpaf:C6V80_04745, mbu:Mbur_2108, wen:wHa_01880, mzi:HWN40_06070, rpg:MA5_02515, dei:C4375_17490, mls:MSLAZ_1145, aell:AELL_1564, ahs:AHALO_0538, hebr:AEBR_0662, mpy:Mpsy_3013, mpz:Marpi_0688, cthd:CDO33_10005, kst:KSMBR1_1896, pseg:D3H65_14115, emt:CPZ25_011810, mfz:AOB57_012800, pht:BLM14_10260, arc:ABLL_1602, jal:BZG29_19220, gtl:EP073_00665, ahs:AHALO_2094, brn:D1F64_13535, taf:THA_710, mev:Metev_1159, mbu:Mbur_1899, gpa:GPA_18190, nap:C3L23_00405, pdc:CDIF630_00650, aar:Acear_0873, nap:C3L23_05350, rbe:RBE_0973, cdf:CD630_15940, cdf:CD630_18250, pfla:Pflav_073950, cdf:CD630_16650, cdc:CD196_1437, pdc:CDIF630_01578, rtr:RTCIAT899_CH00165, mro:MROS_1678, pdc:CDIF630_02672, cdf:CD630_01150, cdf:CD630_01170, cdc:CD196_2060, pfu:PF1771, pdc:CDIF630_02669, pdc:CDIF630_02431, cdf:CD630_21980, cdf:CD630_01180, pdc:CDIF630_02670, cdc:CD196_2063, cdf:CD630_01160, pdc:CDIF630_02671, cdc:CD196_0782, rsa:RSal33209_0845, vbs:EGM51_15505, cdf:CD630_08100, cdc:CD196_1330, mhi:Mhar_2273, dat:HRM2_16600, dwd:DSCW_49790, dto:TOL2_C35980, rpj:N234_36945, bbp:BBPR_1114, toc:Toce_0214, pfu:PF0075, cdf:CD630_15340, hpaz:K756_11830, mmob:F6R98_20975, now:GBF35_11770, noa:BKM31_32915, cdf:CD630_01300, cdc:CD196_2555, pdc:CDIF630_02610, lhf:JCM16775_0837, lgo:JCM16774_1759, cdc:CD196_1726, cdf:CD630_15820, dvn:HQ394_03370, azz:DEW08_13305, siw:GH266_22410, cace:CACET_c13400, age:AA314_06455, cdf:CD630_22320, cdf:CD630_22310, cdc:CD196_2089, tsh:Tsac_1655, pdc:CDIF630_01434, rxy:Rxyl_1354, aba:Acid345_4728, hhy:Halhy_4875, cdc:CD196_1084, ols:Olsu_1422, prg:RB151_009590, carg:RSJ17_11065, taci:TDSAC_1224, cdc:CD196_2312, cdc:CD196_3204, mfs:MFS40622_0928, cdc:CD196_3203, cdc:CD196_1817, cdf:CD630_19360, cdf:CD630_19380, cdc:CD196_2612, cdc:CD196_2644, psf:PSE_3210, cdf:CD630_07280, sia:M1425_0440, cdc:CD196_0040, cdc:CD196_0669, rhj:HZY79_12550, pbor:BSF38_00473